Organism: Bos taurus
Category: Metabolic
Propagated by homology from PW038817

Summary
A triglyceride (TG, triacylglycerol, TAG, or triacylglyceride) is an ester derived from glycerol and three fatty acids. Triglycerides are the main constituents of body fat in humans and other animals, as well as vegetable fat. They are also present in the blood to enable the bidirectional transference of adipose fat and blood glucose from the liver, and are a major component of human skin oils (Wikipedia). De novo biosynthesis of triglycerides is also known as the phosphatidic acid pathway, and it is mainly associated with the liver and adipose tissue. All membrane-localized enzymes are coloured dark green in the image. First, dihydroxyacetone phosphate (or glycerone phosphate) from glycolysis is used by the cytosolic enzyme glycerol-3-phosphate dehydrogenase [NAD(+)] to synthesize sn-glycerol 3-phosphate. Second, the mitochondrial outer membrane enzyme glycerol-3-phosphate acyltransferase esterifies an acyl-group to the sn-1 position of sn-glycerol 3-phosphate to form 1-acyl-sn-glycerol 3-phosphate (lysophosphatidic acid or LPA). The next three steps are localized to the endoplasmic reticulum membrane. The enzyme 1-acyl-sn-glycerol-3-phosphate acyltransferase converts LPA into phosphatidic acid (1,2-diacyl-sn-glycerol 3-phosphate) by esterifying an acyl-group to the sn-2 position of the glycerol backbone. Next, magnesium-dependent phosphatidate phosphatase catalyzes the conversion of phosphatidic acid into diacylglycerol. Last, the enzyme diacylglycerol O-acyltransferase synthesizes triacylglycerol from diacylglycerol and a fatty acyl-CoA.

Reactions
1. NADH + Dihydroxyacetone phosphate + Hydrogen Ion => NAD + Glycerol 3-phosphate; catalysed by Glycerol-3-phosphate dehydrogenase [NAD(+)], cytoplasmic (GPD1)
2. Anteisoheneicosanoyl-CoA + Glycerol 3-phosphate => Coenzyme A + LPA(a-21:0/0:0); catalysed by Dihydroxyacetone phosphate acyltransferase (GNPAT)
3. Transport: LPA(a-21:0/0:0) [Mitochondrial Outer Membrane] => LPA(a-21:0/0:0) [Endoplasmic Reticulum Membrane]
4. Lauroyl-CoA + LPA(a-21:0/0:0) => Coenzyme A + PA(a-21:0/12:0); catalysed by 1-acyl-sn-glycerol-3-phosphate acyltransferase alpha (AGPAT1)
5. PA(a-21:0/12:0) + Water => DG(a-21:0/12:0/0:0) + Phosphate; catalysed by Lipin 1 (LPIN1)
6. DG(a-21:0/12:0/0:0) + Isotetradecanoyl-CoA => Coenzyme A + TG(a-21:0/12:0/i-14:0); catalysed by Diacylglycerol O-acyltransferase 1 (DGAT1)

Linked pathways
Glycolysis via Dihydroxyacetone phosphate

Proteins
Glycerol-3-phosphate dehydrogenase [NAD(+)], cytoplasmic (GPD1, Q5EA88); Dihydroxyacetone phosphate acyltransferase (GNPAT, A4IF87); Lipin 1 (LPIN1, E1BPE8); Diacylglycerol O-acyltransferase 1 (DGAT1, Q8MK44); 1-acyl-sn-glycerol-3-phosphate acyltransferase alpha (AGPAT1, Q95JH2)

Metabolites
Anteisoheneicosanoyl-CoA; Coenzyme A; DG(a-21:0/12:0/0:0); Dihydroxyacetone phosphate; Glycerol 3-phosphate; Hydrogen Ion; Isotetradecanoyl-CoA; LPA(a-21:0/0:0); Lauroyl-CoA; NAD; NADH; PA(a-21:0/12:0); Phosphate; TG(a-21:0/12:0/i-14:0); Water

References
PMID 8944226

Pathway: De Novo Triacylglycerol Biosynthesis TG(a-21:0/12:0/i-14:0) (SMP0110380, PW111423)